Cofactor and Prosthetic Group Biosynthesis in Limosilactobacillus reuteri
Subsystem of Lreu_draft_3_add_metacyc (Lactobacillus_reuteri_MM41A_GEM), a genome-scale metabolic model of Limosilactobacillus reuteri. It holds 106 reactions and 106 genes.
The model file names no subsystems; reactions are grouped by the subsystem or pathway that their identifiers have in BiGG, VMH, KEGG or MetaCyc, so a group may be only a fragment of its pathway.

reaction | equation | compartment | EC | gene rule | PMID
5'-deoxyadenosine nuclosidase | 5'-Deoxyadenosine + H2O -> 5'-deoxyribose + Adenine | cytosol | - | MBLCLPDI_00684 | -
Adenosyl cobinamide kinase | Adenosyl cobinamide + ATP -> Adenosyl cobinamide phosphate + ADP + H+ | cytosol | 2.7.1.156 | MBLCLPDI_01855 | -
Adenosyl cobinamide phosphate guanyltransferase | Adenosyl cobinamide phosphate + GTP + H+ -> Adenosine-GDP-cobinamide + Diphosphate | cytosol | 2.7.7.62 | MBLCLPDI_01855 | -
D-alanine transaminase | D-Alanine + Pyridoxal 5'-phosphate -> Pyridoxamine 5'-phosphate + Pyruvate | cytosol | - | MBLCLPDI_00504 or b0870_missing | -
1-deoxy-D-xylulose 5-phosphate synthase | Glyceraldehyde 3-phosphate + H+ + Pyruvate -> CO2 + 1-deoxy-D-xylulose 5-phosphate | cytosol | 2.2.1.7 | MBLCLPDI_01045 | -
Thiazole phosphate synthesis | ATP + Dehydroglycine + 1-deoxy-D-xylulose 5-phosphate + H+ + IscS with bound sulfur + NADPH -> 4-Methyl-5-(2-phosphoethyl)-thiazole + AMP + CO2 + 2 H2O + IscS sulfur acceptor protein + NADP+ + Diphosphate | cytosol | - | MBLCLPDI_01104 and b3990_missing and MBLCLPDI_00553 and MBLCLPDI_00685 and b4407_missing | -
Thiamine-phosphate diphosphorylase | 2-Methyl-4-amino-5-hydroxymethylpyrimidine diphosphate + 4-Methyl-5-(2-phosphoethyl)-thiazole + H+ -> Diphosphate + Thiamin monophosphate | cytosol | 2.5.1.3 | MBLCLPDI_01140 | -
ISC Cysteine desulfuration | L-Cysteine + IscS sulfur acceptor protein -> L-Alanine + IscS with bound sulfur | cytosol | - | MBLCLPDI_00685 | -
Alanine transaminase | L-Alanine + Pyridoxal 5'-phosphate -> Pyridoxamine 5'-phosphate + Pyruvate | cytosol | - | b0870_missing or MBLCLPDI_00504 | -
ISC [2Fe-2S] regeneration | [2Fe-1S] desulfurated iron-sulfur cluster + IscS with bound sulfur + IscU scaffold protein -> 4 H+ + IscS sulfur acceptor protein + IscU with bound [2Fe-2S] cluster | cytosol | - | b2529_missing and MBLCLPDI_00685 | -
ISC [2Fe-2S] Synthesis II | FADH2 + 2 Fe2+ + 2 IscS with bound sulfur + IscU with bound [2Fe-2S] cluster -> FAD + 6 H+ + 2 IscS sulfur acceptor protein + IscU with two bound [2Fe-2S] clusters | cytosol | - | MBLCLPDI_00685 and b2529_missing | -
ISC [2Fe-2S] Synthesis | FADH2 + 2 Fe2+ + 2 IscS with bound sulfur + IscU scaffold protein -> FAD + 6 H+ + 2 IscS sulfur acceptor protein + IscU with bound [2Fe-2S] cluster | cytosol | - | MBLCLPDI_00685 and b2529_missing | -
MoaD sulfuration (nadh, assumed) | IscS with bound sulfur + MoaD Protein with bound AMP + NADH -> AMP + IscS sulfur acceptor protein + MoaD Protein with thiocarboxylate + NAD+ | cytosol | - | b0784_missing and MBLCLPDI_00685 | -
S-adenosylmethione:2-demthylmenaquinole methyltransferase (menaquinone 8) | 2-Demethylmenaquinol 8 + S-Adenosyl-L-methionine -> S-Adenosyl-L-homocysteine + H+ + Menaquinol 8 | cytosol | 2.1.1.163 | MBLCLPDI_01207 | -
S-adenosylmethione:2-demethylmenaquinone methyltransferase | 2-Demethylmenaquinone 8 + S-Adenosyl-L-methionine -> S-Adenosyl-L-homocysteine + H+ + Menaquinone 8 | cytosol | - | MBLCLPDI_01207 | -
4-(cytidine 5'-diphospho)-2-C-methyl-D-erythritol kinase | 4-(cytidine 5'-diphospho)-2-C-methyl-D-erythritol + ATP -> 2-phospho-4-(cytidine 5'-diphospho)-2-C-methyl-D-erythritol + ADP + H+ | cytosol | 2.7.1.148 | MBLCLPDI_00233 | -
3,4-Dihydroxy-2-butanone-4-phosphate synthase | D-Ribulose 5-phosphate -> 3,4-dihydroxy-2-butanone 4-phosphate + Formate + H+ | cytosol | 4.1.99.12 | MBLCLPDI_00966 | -
Riboflavin synthase | 4-(1-D-Ribitylamino)-5-aminouracil + 3,4-dihydroxy-2-butanone 4-phosphate -> 6,7-Dimethyl-8-(1-D-ribityl)lumazine + 2 H2O + Phosphate | cytosol | 2.5.1.78, 2.5.1.9 | MBLCLPDI_00965 or MBLCLPDI_00967 | -
Riboflavin synthase | 2 6,7-Dimethyl-8-(1-D-ribityl)lumazine -> 4-(1-D-Ribitylamino)-5-aminouracil + Riboflavin | cytosol | 2.5.1.9 | MBLCLPDI_00967 or MBLCLPDI_00965 | -
flavin reductase | H+ + NADPH + Riboflavin -> NADP+ + Reduced riboflavin | cytosol | 1.5.1.30, 1.5.1.41 | MBLCLPDI_01718 | -
Riboflavin kinase | ATP + Riboflavin -> ADP + FMN + H+ | cytosol | 2.7.1.26 | lp_0850_missing or MBLCLPDI_00787 | -
FMN adenylyltransferase | ATP + FMN + H+ -> FAD + Diphosphate | cytosol | 2.7.7.2 | MBLCLPDI_00787 or lp_0850_missing | -
FMN reductase | FMN + H+ + NADPH -> Reduced FMN + NADP+ | cytosol | 1.5.1.-, 1.5.1.38, 1.5.1.39 | MBLCLPDI_01718 | -
2-dehydropantoate 2-reductase | 2-Dehydropantoate + H+ + NADPH <-> NADP+ + (R)-Pantoate | cytosol | 1.1.1.169 | (MBLCLPDI_02031 or (LLMG_RS06475_missing or MBLCLPDI_02031)) or (lp_2532_missing or MBLCLPDI_02031) | -
1-Deoxy-D-xylulose kinase | ATP + 1-deoxy-D-xylulose -> ADP + 1-deoxy-D-xylulose 5-phosphate + H+ | cytosol | 2.7.1.- | MBLCLPDI_00882 | -
Erythrose 4-phosphate dehydrogenase | D-Erythrose 4-phosphate + H2O + NAD+ <-> 4-Phospho-D-erythronate + 2 H+ + NADH | cytosol | 1.2.1.72 | b2927_missing or MBLCLPDI_00426 | -
Formaldehyde dehydrogenase | Hydroxymethylglutathione + NAD+ <-> S-Formylglutathione + H+ + NADH | cytosol | 1.1.1.-, 1.1.1.284 | MBLCLPDI_01735 | -
Ferrochelatase | Fe2+ + Protoporphyrin -> 2 H+ + Protoheme | cytosol | 4.99.1.1 | b2431_missing or MBLCLPDI_01712 or b1019_missing | -
GDP diphosphokinase | ATP + GDP -> AMP + H+ + Guanosine 3',5'-bis(diphosphate) | cytosol | 2.7.6.5 | b2784_missing or MBLCLPDI_00809 | -
Guanosine-3',5'-bis(diphosphate) 3'-diphosphatase | H2O + Guanosine 3',5'-bis(diphosphate) -> GDP + Diphosphate | cytosol | 3.1.7.2 | MBLCLPDI_00809 | -
gamma-glutamylcysteine synthetase | ATP [cytosol] + L-Cysteine [cytosol] + L-Glutamate [cytosol] -> ADP [cytosol] + gamma-L-Glutamyl-L-cysteine [default] + H+ [cytosol] + Phosphate [cytosol] | several | 6.3.2.2 | MBLCLPDI_00066 or lp_2324_missing | -
glutathione synthase | ATP [cytosol] + gamma-L-Glutamyl-L-cysteine [default] + Glycine [cytosol] -> ADP [cytosol] + Reduced glutathione [cytosol] + H+ [cytosol] + Phosphate [cytosol] | several | 6.3.2.3 | MBLCLPDI_00066 | -
Glutathione oxidoreductase | Oxidized glutathione + H+ + NADPH -> 2 Reduced glutathione + NADP+ | cytosol | 1.8.1.7 | lp_0369_missing or MBLCLPDI_01561 or lp_1253_missing or lp_1822_missing | - Closed in the default model.
GTP cyclohydrolase I | GTP + H2O -> 2-Amino-4-hydroxy-6-(erythro-1,2,3-trihydroxypropyl)dihydropteridine triphosphate + Formate + H+ | cytosol | 3.5.4.16 | MBLCLPDI_01414 | -
Dihydroneopterin triphosphate pyrophosphatase | 2-Amino-4-hydroxy-6-(erythro-1,2,3-trihydroxypropyl)dihydropteridine triphosphate [cytosol] + H2O [cytosol] -> Dihydroneopterin monophosphate [default] + Diphosphate [cytosol] | several | 3.6.1.67 | MBLCLPDI_01412 | -
GTP cyclohydrolase II (25drapp) | GTP + 3 H2O -> 2,5-Diamino-6-(ribosylamino)-4-(3H)-pyrimidinone 5'-phosphate + Formate + 2 H+ + Diphosphate | cytosol | 3.5.4.25 | MBLCLPDI_00966 | -
Diaminohydroxyphosphoribosylaminopryrimidine deaminase (25drapp) | 2,5-Diamino-6-(ribosylamino)-4-(3H)-pyrimidinone 5'-phosphate + H2O + H+ -> 5-Amino-6-(5'-phosphoribosylamino)uracil + Ammonium | cytosol | 3.5.4.26 | MBLCLPDI_00964 | -
5-amino-6-(5-phosphoribosylamino)uracil reductase | 5-Amino-6-(5'-phosphoribosylamino)uracil + H+ + NADPH -> 5-Amino-6-(5'-phosphoribitylamino)uracil + NADP+ | cytosol | 1.1.1.193 | MBLCLPDI_00964 | -
Pyrimidine phosphatase | 5-Amino-6-(5'-phosphoribitylamino)uracil + H2O -> 4-(1-D-Ribitylamino)-5-aminouracil + Phosphate | cytosol | 3.1.3.-, 3.1.3.104 | MBLCLPDI_01058 or b3812_missing | -
GTP diphosphokinase | ATP + GTP -> AMP + Guanosine 3'-diphosphate 5'-triphosphate + H+ | cytosol | 2.7.6.5 | lp_0293_missing or MBLCLPDI_00648 or MBLCLPDI_00809 | -
Guanosine 3'-diphosphate 5'-triphosphate 3'-diphosphatase | Guanosine 3'-diphosphate 5'-triphosphate + H2O -> GTP + Diphosphate | cytosol | 3.1.7.2 | MBLCLPDI_00809 | -
Hydroxyethylthiazole kinase | 4-Methyl-5-(2-hydroxyethyl)-thiazole + ATP -> 4-Methyl-5-(2-phosphoethyl)-thiazole + ADP + H+ | cytosol | 2.7.1.50 | MBLCLPDI_01138 | -
Hydroxymethylpyrimidine kinase (ATP) | 4-Amino-5-hydroxymethyl-2-methylpyrimidine + ATP -> 4-Amino-2-methyl-5-phosphomethylpyrimidine + ADP + H+ | cytosol | 2.7.1.49 | (LLMG_RS02355_missing or MBLCLPDI_01139) or (MBLCLPDI_01139 or b2418_missing) | -
Phosphomethylpyrimidine kinase | 4-Amino-2-methyl-5-phosphomethylpyrimidine + ATP -> 2-Methyl-4-amino-5-hydroxymethylpyrimidine diphosphate + ADP | cytosol | 2.7.4.7 | LLMG_RS02355_missing or MBLCLPDI_01139 | -
6-hydroxymethyl-dihydropterin pyrophosphokinase | 6-hydroxymethyl dihydropterin + ATP -> 6-hydroxymethyl-dihydropterin pyrophosphate + AMP + H+ | cytosol | 2.7.6.3 | MBLCLPDI_01415 | -
Dihydropteroate synthase | 4-Aminobenzoate + 6-hydroxymethyl-dihydropterin pyrophosphate -> Dihydropteroate + Diphosphate | cytosol | 2.5.1.15 | MBLCLPDI_01411 | -
Dihydrofolate synthase | ATP + Dihydropteroate + L-Glutamate -> ADP + 7,8-Dihydrofolate + H+ + Phosphate | cytosol | 6.3.2.12, 6.3.2.17 | MBLCLPDI_00560 or MBLCLPDI_01413 | -
dihydrofolate reductase | 7,8-Dihydrofolate + H+ + NADPH <-> NADP+ + 5,6,7,8-Tetrahydrofolate | cytosol | 1.5.1.3 | MBLCLPDI_00858 | -
Isopentenyl-diphosphate D-isomerase | Isopentenyl diphosphate <-> Dimethylallyl diphosphate | cytosol | 5.3.3.2 | MBLCLPDI_00999 | -
Dimethylallyltranstransferase | Dimethylallyl diphosphate + Isopentenyl diphosphate -> Geranyl diphosphate + Diphosphate | cytosol | 2.5.1.1 | MBLCLPDI_01313 | -
Geranyltranstransferase | Geranyl diphosphate + Isopentenyl diphosphate -> Farnesyl diphosphate + Diphosphate | cytosol | 2.5.1.10 | MBLCLPDI_01313 | -
Octaprenyl pyrophosphate synthase | Farnesyl diphosphate + 5 Isopentenyl diphosphate -> All-trans-Octaprenyl diphosphate + 5 Diphosphate | cytosol | 2.5.1.90 | MBLCLPDI_01211 | -
Undecaprenyl diphosphate synthase | Farnesyl diphosphate + 8 Isopentenyl diphosphate -> 8 Diphosphate + Undecaprenyl diphosphate | cytosol | 2.5.1.-, 2.5.1.31 | (LLMG_RS05635_missing and MBLCLPDI_00775) or (MBLCLPDI_01211 and lp_1134_missing and MBLCLPDI_00775) | -
Lipoate-ATP adenylate transferase | ATP + Lipoate -> Lipoyl-AMP + Diphosphate | cytosol | 2.7.7.63, 6.3.1.20 | MBLCLPDI_01833 | -
Lipoyl-adenylate protein ligase | Lipoyl-AMP -> AMP + Lipoate (protein bound) | cytosol | - | MBLCLPDI_01833 | -
molybdopterin synthase | 2 MPT synthase sulfurylated small subunit MoaD SH [default] + Precursor Z in molybdenum cofactor biosynthesis [default] + H2O [cytosol] -> 2 MPT synthase small subunit MoaD [default] + 3 H+ [cytosol] + molybdopterin [default] | several | - | lp_1479_missing and MBLCLPDI_01117 | -
Molybdopterin adenylyltransferase | ATP [cytosol] + H+ [cytosol] + molybdopterin [default] -> Adenylated molybdopterin [cytosol] + Diphosphate [cytosol] | several | 2.7.7.75 | MBLCLPDI_01106 | -
Bis-molybdenum cofactor synthase | Molybdenum cofactor + Adenylated molybdopterin -> AMP + Bis-molybdenum cofactor + Copper | cytosol | - | MBLCLPDI_01106 | -
Tungsten bispterin cofactor synthase | Adenylated molybdopterin + Tungsten binding cofactor -> AMP + Tungsten bispterin cofactor + Copper | cytosol | - | MBLCLPDI_01106 | -
Molybdenum cofactor synthase | 2 H+ + Molybdate + Adenylated molybdopterin -> AMP + Copper + H2O + Molybdenum cofactor | cytosol | - | MBLCLPDI_01106 | -
Tungsten pterin cofactor synthase | 2 H+ + Adenylated molybdopterin + Tungstate -> AMP + Copper + H2O + Tungsten binding cofactor | cytosol | - | MBLCLPDI_01106 | -
NAD diphosphatase | H2O + NAD+ -> AMP + 2 H+ + NMN | cytosol | 3.6.1.22, 3.6.1.9 | b3996_missing or MBLCLPDI_01596 | -
Nicotinamide-nucleotide adenylyltransferase | ATP + H+ + NMN -> NAD+ + Diphosphate | cytosol | 2.7.7.1, 2.7.7.18 | (LLMG_RS01240_missing or MBLCLPDI_01370) or (b4390_missing or MBLCLPDI_01370) | -
NAD kinase | ATP + NAD+ -> ADP + H+ + NADP+ | cytosol | 2.7.1.23 | MBLCLPDI_00649 | -
NAD synthase (nh3) | ATP + Deamino-NAD+ + Ammonium -> AMP + H+ + NAD+ + Diphosphate | cytosol | 6.3.1.5, 6.3.5.1 | MBLCLPDI_00311 | -
nicotinamidase reversible | H2O [cytosol] + Nicotinamide [default] <-> Nicotinate [cytosol] + Ammonium [cytosol] | several | 3.5.1.19 | MBLCLPDI_00169 | -
Nicotinate-nucleotide dimethylbenzimidazole phosphoribosyltransferase | 5,6-Dimethylbenzimidazole + Nicotinate D-ribonucleotide -> N1-(5-Phospho-alpha-D-ribosyl)-5,6-dimethylbenzimidazole + H+ + Nicotinate | cytosol | 2.4.2.21 | MBLCLPDI_01851 | -
Octanoate non-lipoylated apo domain ligase | ATP + H+ + Octanoate (n-C8:0) -> AMP + Octanoate (protein bound) + Diphosphate | cytosol | - | MBLCLPDI_01833 | -
3-Oxo-glutaryl-[ACP] methyl ester synthase | H+ + Malonyl-[acyl-carrier protein] + Malonyl-CoA methyl ester -> CO2 + CoA + 3-Oxo-glutaryl-[acyl-carrier protein] methyl ester | cytosol | - | MBLCLPDI_01087 | -
3-Oxo-glutaryl-[ACP] methyl ester reductase | H+ + NADPH + 3-Oxo-glutaryl-[acyl-carrier protein] methyl ester -> 3-Hydroxyglutaryl-[acyl-carrier protein] methyl ester + NADP+ | cytosol | - | MBLCLPDI_01084 | -
3-Oxo-glutaryl-[ACP] methyl ester dehydratase | 3-Hydroxyglutaryl-[acyl-carrier protein] methyl ester -> Enoylglutaryl-[acyl-carrier protein] methyl ester + H2O | cytosol | 4.2.1.59 | MBLCLPDI_01081 | -
Enoylglutaryl-[ACP] methyl ester reductase | Enoylglutaryl-[acyl-carrier protein] methyl ester + H+ + NADPH -> Glutaryl-[acyl-carrier protein] methyl ester + NADP+ | cytosol | 1.3.1.10 | MBLCLPDI_01077 | -
2-Octaprenyl-6-methoxy-benzoquinol methylase | 2-Octaprenyl-6-methoxy-1,4-benzoquinol + S-Adenosyl-L-methionine -> 2-Octaprenyl-3-methyl-6-methoxy- 1,4-benzoquinol + S-Adenosyl-L-homocysteine + H+ | cytosol | 2.1.1.201 | MBLCLPDI_01207 | -
3-Oxo-pimeloyl-[ACP] methyl ester reductase | H+ + NADPH + 3-Oxo-pimeloyl-[acyl-carrier protein] methyl ester -> 3-Hydroxypimeloyl-[acyl-carrier protein] methyl ester + NADP+ | cytosol | - | MBLCLPDI_01084 | -
3-Oxo-pimeloyl-[ACP] methyl ester dehydratase | 3-Hydroxypimeloyl-[acyl-carrier protein] methyl ester -> Enoylpimeloyl-[acyl-carrier protein] methyl ester + H2O | cytosol | 4.2.1.59 | MBLCLPDI_01081 | -
Enoylpimeloyl-[ACP] methyl ester reductase | Enoylpimeloyl-[acyl-carrier protein] methyl ester + H+ + NADPH -> NADP+ + Pimeloyl-[acyl-carrier protein] methyl ester | cytosol | 1.3.1.10 | MBLCLPDI_01077 | -
Pantothenate kinase | ATP + (R)-Pantothenate -> D-4'-Phosphopantothenate + ADP + H+ | cytosol | 2.7.1.33 | MBLCLPDI_01775 | -
Phosphopantothenate-cysteine ligase | D-4'-Phosphopantothenate + CTP + L-Cysteine -> N-((R)-4-Phosphopantothenoyl)-L-cysteine + CMP + H+ + Diphosphate | cytosol | 6.3.2.5 | MBLCLPDI_01306 | -
Phosphopantothenoylcysteine decarboxylase | N-((R)-4-Phosphopantothenoyl)-L-cysteine + H+ -> CO2 + Pantetheine 4'-phosphate | cytosol | 4.1.1.36 | MBLCLPDI_01306 | -
Pantetheine-phosphate adenylyltransferase | ATP + H+ + Pantetheine 4'-phosphate <-> Dephospho-CoA + Diphosphate | cytosol | 2.7.7.3 | MBLCLPDI_00723 | -
Dephospho-CoA kinase | ATP + Dephospho-CoA -> ADP + CoA + H+ | cytosol | 2.7.1.24 | MBLCLPDI_01380 | -
Pyridoxal 5-phosphate phosphatase | H2O + Pyridoxal 5'-phosphate -> Phosphate + Pyridoxal | cytosol | 3.1.3.74 | b0766_missing or b0446_missing or b3826_missing or MBLCLPDI_00614 | -
O-succinylbenzoate-CoA ligase | ATP + CoA + O-Succinylbenzoate -> AMP + Diphosphate + O-Succinylbenzoyl-CoA | cytosol | 6.2.1.26 | MBLCLPDI_00974 | -
1,4-dihydroxy-2-napthoyl-CoA synthase | H+ + O-Succinylbenzoyl-CoA -> 1,4-dihydroxy-2-napthoyl-CoA + H2O | cytosol | - | MBLCLPDI_00973 | -
Naphthoate synthase | O-Succinylbenzoyl-CoA -> CoA + 1,4-Dihydroxy-2-naphthoate | cytosol | 4.1.3.36 | MBLCLPDI_00973 | -
L threonine phosphate decarboxylase | H+ + L-Threonine O-3-phosphate -> D-1-Aminopropan-2-ol O-phosphate + CO2 | cytosol | 4.1.1.81 | MBLCLPDI_01879 | -
Uroporphyrinogen methyltransferase | 2 S-Adenosyl-L-methionine + Uroporphyrinogen III -> 2 S-Adenosyl-L-homocysteine + Dihydrosirohydrochlorin + H+ | cytosol | 2.1.1.107 | MBLCLPDI_01868 | -
Sirohydrochlorin cobaltochelatase | Co2+ + Dihydrosirohydrochlorin -> Cobalt-precorrin-2 + 2 H+ | cytosol | 4.99.1.3 | MBLCLPDI_01867 | -
Precorrin-2 C20-methyltransferase | S-Adenosyl-L-methionine + Cobalt-precorrin-2 -> S-Adenosyl-L-homocysteine + Cobalt-precorrin 3 + H+ | cytosol | 2.1.1.151 | MBLCLPDI_01866 | -
Precorrin-3B C17-methyltransferase | S-Adenosyl-L-methionine + Cobalt-precorrin 3 -> S-Adenosyl-L-homocysteine + Cobalt-precorrin 4 | cytosol | 2.1.1.131 | MBLCLPDI_01870 | -
Cobalt precorrin 4 methyltransferase | S-Adenosyl-L-methionine + Cobalt-precorrin 4 -> S-Adenosyl-L-homocysteine + Cobalt-precorrin-5a + H+ | cytosol | 2.1.1.271 | MBLCLPDI_01872 | -
Cobalt precorrin 5a deacetylation | Cobalt-precorrin-5a + H2O -> Acetaldehyde + Cobalt-precorrin-5b + H+ | cytosol | 3.7.1.12 | MBLCLPDI_01871 | -
Sirohydrochlorin dehydrogenase (NAD) | Dihydrosirohydrochlorin + NAD+ -> H+ + NADH + Sirohydrochlorin | cytosol | 1.3.1.76 | MBLCLPDI_01868 | -
Sirohydrochlorin ferrochelatase | Fe2+ + Sirohydrochlorin -> 3 H+ + Siroheme | cytosol | 4.99.1.4 | MBLCLPDI_01868 | -
Glutamate-1-semialdehyde aminotransferase | L-Glutamate 1-semialdehyde <-> 5-Amino-4-oxopentanoate | cytosol | 5.4.3.8 | MBLCLPDI_01856 | -
Porphobilinogen synthase | 2 5-Amino-4-oxopentanoate -> 2 H2O + H+ + Porphobilinogen | cytosol | 4.2.1.24 | MBLCLPDI_01857 | -
Hydroxymethylbilane synthase | H2O + 4 Porphobilinogen -> Hydroxymethylbilane + 4 Ammonium | cytosol | 2.5.1.61, 4.3.1.8 | MBLCLPDI_01858 | -
Glutamyl-tRNA reductase | L-Glutamyl-tRNA(Glu) + H+ + NADPH -> L-Glutamate 1-semialdehyde + NADP+ + TRNA (Glu) | cytosol | 1.2.1.70 | MBLCLPDI_01859 | -
Glutamyl-tRNA synthetase | ATP + L-Glutamate + TRNA (Glu) -> AMP + L-Glutamyl-tRNA(Glu) + Diphosphate | cytosol | 6.1.1.-, 6.1.1.17, 6.1.1.24 | MBLCLPDI_01336 | -
SUF [2Fe-2S] regeneration | [2Fe-1S] desulfurated iron-sulfur cluster + ATP + H2O + SufBCD scaffold complex + SufSE with bound sulfur -> ADP + 5 H+ + Phosphate + SufBCD with bound [2Fe-2S] cluster + SufSE sulfur acceptor complex | cytosol | - | b1681_missing and b1679_missing and MBLCLPDI_00979 and MBLCLPDI_00977 and MBLCLPDI_00981 | -
SUF [2Fe-2S] Synthesis II | ATP + FADH2 + 2 Fe2+ + H2O + SufBCD with bound [2Fe-2S] cluster + 2 SufSE with bound sulfur -> ADP + FAD + 7 H+ + Phosphate + SufBCD with two bound [2Fe-2S] clusters + 2 SufSE sulfur acceptor complex | cytosol | - | MBLCLPDI_00977 and MBLCLPDI_00981 and MBLCLPDI_00979 and b1681_missing and b1679_missing | -
SUF [4Fe-4S] Reduction | FADH2 + 2 H+ + SufBCD with two bound [2Fe-2S] clusters -> FAD + SufBCD with bound [4Fe-4S] cluster | cytosol | - | b1681_missing and MBLCLPDI_00977 and MBLCLPDI_00981 | -
SUF [4Fe-4S] Transfer | 4 H+ + SufBCD with bound [4Fe-4S] cluster -> [4Fe-4S] iron-sulfur cluster + SufBCD scaffold complex | cytosol | - | b1684_missing and MBLCLPDI_00977 and b1681_missing and MBLCLPDI_00981 | -
SUF [2Fe-2S] Synthesis | ATP + FADH2 + 2 Fe2+ + H2O + SufBCD scaffold complex + 2 SufSE with bound sulfur -> ADP + FAD + 7 H+ + Phosphate + SufBCD with bound [2Fe-2S] cluster + 2 SufSE sulfur acceptor complex | cytosol | - | MBLCLPDI_00977 and MBLCLPDI_00981 and MBLCLPDI_00979 and b1681_missing and b1679_missing | -
SUF [2Fe-2S] Transfer | 4 H+ + SufBCD with bound [2Fe-2S] cluster -> [2Fe-2S] iron-sulfur cluster + SufBCD scaffold complex | cytosol | - | b1684_missing and MBLCLPDI_00977 and b1681_missing and MBLCLPDI_00981 | -
SUF Cysteine desulfuration | L-Cysteine + SufSE sulfur acceptor complex -> L-Alanine + SufSE with bound sulfur | cytosol | - | MBLCLPDI_00979 and b1679_missing | -

Genes: MBLCLPDI_00684, MBLCLPDI_01855, MBLCLPDI_00504, b0870_missing, MBLCLPDI_01207, MBLCLPDI_00964, MBLCLPDI_01106, MBLCLPDI_00233, MBLCLPDI_01872, MBLCLPDI_01871, MBLCLPDI_01866, MBLCLPDI_01870, MBLCLPDI_00966, MBLCLPDI_00858, MBLCLPDI_00560, MBLCLPDI_01413, MBLCLPDI_00973, MBLCLPDI_01411, MBLCLPDI_01313, MBLCLPDI_01412, MBLCLPDI_01380, MBLCLPDI_02031, LLMG_RS06475_missing, lp_2532_missing, MBLCLPDI_01867, MBLCLPDI_01045, MBLCLPDI_00882, b2927_missing, MBLCLPDI_00426, MBLCLPDI_01077, MBLCLPDI_01735, b2431_missing, MBLCLPDI_01712, b1019_missing, MBLCLPDI_01718, MBLCLPDI_00787, lp_0850_missing, MBLCLPDI_01856, b2784_missing, MBLCLPDI_00809, MBLCLPDI_00066, lp_2324_missing, MBLCLPDI_01859, MBLCLPDI_01336, lp_0369_missing, MBLCLPDI_01561, lp_1253_missing, lp_1822_missing, MBLCLPDI_01414, lp_0293_missing, MBLCLPDI_00648, MBLCLPDI_01138, MBLCLPDI_01858, LLMG_RS02355_missing, MBLCLPDI_01139, b2418_missing, MBLCLPDI_01415, b2529_missing, MBLCLPDI_00685, MBLCLPDI_00999, MBLCLPDI_01833, b0784_missing, lp_1479_missing, MBLCLPDI_01117, b3996_missing, MBLCLPDI_01596, MBLCLPDI_00649, MBLCLPDI_00311, LLMG_RS01240_missing, MBLCLPDI_01370, b4390_missing, MBLCLPDI_00169, MBLCLPDI_01851, MBLCLPDI_01211, MBLCLPDI_01081, MBLCLPDI_01084, MBLCLPDI_01087, MBLCLPDI_01058, b3812_missing, MBLCLPDI_01775, MBLCLPDI_01857, MBLCLPDI_01306, MBLCLPDI_00723, b0766_missing, b0446_missing, b3826_missing, MBLCLPDI_00614, MBLCLPDI_00965, MBLCLPDI_00967, b1681_missing, b1679_missing, MBLCLPDI_00979, MBLCLPDI_00977, MBLCLPDI_00981, b1684_missing, MBLCLPDI_01868, MBLCLPDI_00974, MBLCLPDI_01879, MBLCLPDI_01104, b3990_missing, MBLCLPDI_00553, b4407_missing, MBLCLPDI_01140, LLMG_RS05635_missing, MBLCLPDI_00775, lp_1134_missing